Metabolic pathways - Geotalea uraniireducens (part 6 of 7)
KEGG pathway gur01100
Organism: Geotalea uraniireducens (Prokaryotes > Bacteria > Thermodesulfobacteriota > Geotalea)
The steps and any description are KEGG's general ones. This genome's genes are matched to them by orthology.

Further reactions:
- Propanoyl-CoA <=> 2-Methylacetoacetyl-CoA. Propanoyl-CoA + Acetyl-CoA <=> CoA + 2-Methylacetoacetyl-CoA (R00927, EC 2.3.1.16). Catalysed by acetyl-CoA acyltransferase: Gura_1592.
- Fumarate <=> L-Aspartate. L-Aspartate <=> Fumarate + Ammonia (R00490, EC 4.3.1.1). Catalysed by aspartate ammonia-lyase: Gura_0940.
- L-Glutamate <=> L-Glutamine. L-Glutamine + H2O <=> L-Glutamate + Ammonia (R00256, EC 3.5.1.2, 6.3.5.5). Catalysed by carbamoyl-phosphate synthase large subunit: Gura_1864; carbamoyl-phosphate synthase small subunit: Gura_1858; phosphoribosylformylglycinamidine synthase subunit PurQ / glutaminase: Gura_2067.
- L-Glutamate <=> D-Glutamate (R00260, EC 5.1.1.3). Catalysed by glutamate racemase: Gura_0487.
- 2-Oxoglutarate <=> L-Glutamate. 2 L-Glutamate + NADP+ <=> L-Glutamine + 2-Oxoglutarate + NADPH + H+ (R00114, EC 1.4.1.13). Catalysed by glutamate synthase (NADPH) large chain: Gura_0393; glutamate synthase (NADPH) small chain: Gura_2411.
- L-Glutamate <=> (S)-1-Pyrroline-5-carboxylate. (S)-1-Pyrroline-5-carboxylate + NAD+ + 2 H2O <=> L-Glutamate + NADH + H+ (R00707, EC 1.2.1.88). Catalysed by RHH-type transcriptional regulator, proline utilization regulon repressor / proline dehydrogenase / delta 1-pyrroline-5-carboxylate dehydrogenase: Gura_1871.
- 2-Oxoglutarate <=> L-Glutamate. L-Glutamate + NAD+ + H2O <=> 2-Oxoglutarate + Ammonia + NADH + H+ (R00243, EC 1.4.1.2, 1.4.1.3). Catalysed by glutamate dehydrogenase (NAD(P)+): Gura_2895; glutamate dehydrogenase: Gura_0111, Gura_0956.
- Glyoxylate <=> Glycolate. Glycolate + NADP+ <=> Glyoxylate + NADPH + H+ (R00465, EC 1.1.1.79). Catalysed by glyoxylate/succinic semialdehyde reductase: Gura_0588.
- (4R)-4-Hydroxy-2-oxoglutarate <=> L-erythro-4-Hydroxyglutamate. L-erythro-4-Hydroxyglutamate + 2-Oxoglutarate <=> (4R)-4-Hydroxy-2-oxoglutarate + L-Glutamate (R05052, EC 2.6.1.1). Catalysed by aspartate aminotransferase: Gura_2501; aspartate aminotransferase: Gura_3354.
- L-erythro-4-Hydroxyglutamate <=> L-1-Pyrroline-3-hydroxy-5-carboxylate. L-1-Pyrroline-3-hydroxy-5-carboxylate + NAD+ + 2 H2O <=> L-erythro-4-Hydroxyglutamate + NADH + H+ (R04444, EC 1.2.1.88). Catalysed by RHH-type transcriptional regulator, proline utilization regulon repressor / proline dehydrogenase / delta 1-pyrroline-5-carboxylate dehydrogenase: Gura_1871.
- L-erythro-4-Hydroxyglutamate <=> L-1-Pyrroline-3-hydroxy-5-carboxylate. L-1-Pyrroline-3-hydroxy-5-carboxylate + NADP+ + 2 H2O <=> L-erythro-4-Hydroxyglutamate + NADPH + H+ (R04445, EC 1.2.1.88). Catalysed by RHH-type transcriptional regulator, proline utilization regulon repressor / proline dehydrogenase / delta 1-pyrroline-5-carboxylate dehydrogenase: Gura_1871.
- L-erythro-4-Hydroxyglutamate <=> L-4-Hydroxyglutamate semialdehyde. L-erythro-4-Hydroxyglutamate + NADH + H+ <=> L-4-Hydroxyglutamate semialdehyde + NAD+ + H2O (R05051, EC 1.2.1.88). Catalysed by RHH-type transcriptional regulator, proline utilization regulon repressor / proline dehydrogenase / delta 1-pyrroline-5-carboxylate dehydrogenase: Gura_1871.
- Glyoxylate <=> Glycolate. Glycolate + Acceptor <=> Glyoxylate + Reduced acceptor (R00476, EC 1.1.99.14). Catalysed by glycolate dehydrogenase FAD-linked subunit: Gura_0648, Gura_2199; glycolate dehydrogenase iron-sulfur subunit: Gura_0649, Gura_2198.
- Glycine <=> L-2-Amino-3-oxobutanoic acid. Acetyl-CoA + Glycine <=> CoA + L-2-Amino-3-oxobutanoic acid (R00371, EC 2.3.1.29). Catalysed by glycine C-acetyltransferase: Gura_3246.
- Glycine <=> L-Threonine. L-Threonine <=> Glycine + Acetaldehyde (R00751, EC 4.1.2.48). Catalysed by threonine aldolase: Gura_1870.
- Ammonia <=> Hydroxylamine. Ammonia + NAD+ + H2O <=> Hydroxylamine + NADH + H+ (R00143, EC 1.7.99.1). Catalysed by hydroxylamine reductase: Gura_0663, Gura_1364.
- Acetate <=> Acetyl-CoA. Acetyl-CoA + H2O <=> CoA + Acetate (R00227, EC 3.1.2.1). Catalysed by acetyl-CoA hydrolase: Gura_4029.
- Acetate <=> Acetyl-CoA. ATP + Acetate + CoA <=> ADP + Acetyl-CoA + Orthophosphate (R00229, EC 6.2.1.13). Catalysed by acetate---CoA ligase (ADP-forming) subunit alpha: Gura_2897; acetate---CoA ligase (ADP-forming) subunit beta: Gura_2896.
- Acetate <=> Acetyl adenylate. ATP + Acetate <=> Diphosphate + Acetyl adenylate (R00316, EC 6.2.1.1). Catalysed by acetyl-CoA synthetase: Gura_1608.
- Acetyl adenylate <=> Acetyl-CoA. Acetyl adenylate + CoA <=> AMP + Acetyl-CoA (R00236, EC 6.2.1.1). Catalysed by acetyl-CoA synthetase: Gura_1608.
- alpha-D-Ribose 1,2-cyclic phosphate 5-phosphate <=> D-Ribose 1,5-bisphosphate. alpha-D-Ribose 1,2-cyclic phosphate 5-phosphate + H2O <=> D-Ribose 1,5-bisphosphate (R10205, EC 3.1.4.55). Catalysed by phosphoribosyl 1,2-cyclic phosphate phosphodiesterase: Gura_0553.
- (S)-Lactate <=> (R)-Lactate (R01450, EC 5.1.2.1). Catalysed by lactate racemase: Gura_0647.
- Acetyl phosphate <=> Acetate. Acetyl phosphate + H2O <=> Acetate + Orthophosphate (R00317, EC 3.6.1.7). Catalysed by acylphosphatase: Gura_1304.
- Pyruvate <=> L-Cysteine. L-Cysteine + H2O <=> Hydrogen sulfide + Pyruvate + Ammonia (R00782, EC 4.4.1.13). Catalysed by cysteine-S-conjugate beta-lyase: Gura_3857.
- L-Cystine <=> Thiocysteine. L-Cystine + H2O <=> Pyruvate + Ammonia + Thiocysteine (R02408, EC 4.4.1.13). Catalysed by cysteine-S-conjugate beta-lyase: Gura_3857.
- L-Cysteate <=> 3-Sulfopyruvate. L-Cysteate + 2-Oxoglutarate <=> 3-Sulfopyruvate + L-Glutamate (R02433, EC 2.6.1.1). Catalysed by aspartate aminotransferase: Gura_2501; aspartate aminotransferase: Gura_3354.
- D-Alanine <=> D-Alanyl-D-alanine. ATP + 2 D-Alanine <=> ADP + Orthophosphate + D-Alanyl-D-alanine (R01150, EC 6.3.2.4). Catalysed by D-alanine-D-alanine ligase: Gura_3971.
- Pyruvate <=> Mercaptopyruvate. Mercaptopyruvate + Thioredoxin <=> Hydrogen sulfide + Pyruvate + Thioredoxin disulfide (R03105, EC 2.8.1.2). Catalysed by thiosulfate/3-mercaptopyruvate sulfurtransferase: Gura_0450, Gura_1559, Gura_1560, Gura_1564.
- 3-Sulfinylpyruvate <=> 3-Sulfino-L-alanine. 3-Sulfino-L-alanine + 2-Oxoglutarate <=> 3-Sulfinylpyruvate + L-Glutamate (R02619, EC 2.6.1.1). Catalysed by aspartate aminotransferase: Gura_2501; aspartate aminotransferase: Gura_3354.
- L-Cysteine + [Enzyme]-cysteine <=> [Enzyme]-S-sulfanylcysteine. [Enzyme]-cysteine + L-Cysteine <=> [Enzyme]-S-sulfanylcysteine + L-Alanine (R07460, EC 2.8.1.7). Catalysed by cysteine desulfurase: Gura_1493, Gura_1833, Gura_2472.
- Mercaptopyruvate <=> L-Cysteine. L-Cysteine + 2-Oxoglutarate <=> Mercaptopyruvate + Glutamate (R00896, EC 2.6.1.1). Catalysed by aspartate aminotransferase: Gura_2501; aspartate aminotransferase: Gura_3354.
- Phosphoenolpyruvate <=> Pyruvate. Nucleoside triphosphate + Pyruvate <=> NDP + Phosphoenolpyruvate (R02320, EC 2.7.1.40). Catalysed by pyruvate kinase: Gura_2655, Gura_4409.
- Oxaloacetate <=> L-Aspartate. L-Aspartate + H2O + Oxygen <=> Oxaloacetate + Ammonia + Hydrogen peroxide (R00357, EC 1.4.3.16). Catalysed by L-aspartate oxidase: Gura_2487.
- L-Threonine O-3-phosphate <=> D-1-Aminopropan-2-ol O-phosphate. L-Threonine O-3-phosphate <=> D-1-Aminopropan-2-ol O-phosphate + CO2 (R06530, EC 4.1.1.81). Catalysed by threonine-phosphate decarboxylase: Gura_0043.
- Glyoxylate <=> Glycolate. Glycolate + NAD+ <=> Glyoxylate + NADH + H+ (R00717, EC 1.1.1.29). Catalysed by glycerate dehydrogenase: Gura_2789.
- 2-Oxoglutarate <=> Succinyl-CoA. 2-Oxoglutarate + CoA + NAD+ <=> Succinyl-CoA + CO2 + NADH + H+ (R08549, EC 1.2.1.105). Catalysed by 2-oxoglutarate dehydrogenase E1 component: Gura_1260; dihydrolipoyl dehydrogenase: Gura_1264; 2-oxoglutarate dehydrogenase E2 component (dihydrolipoamide succinyltransferase): Gura_1261.
- D-Glutamate <=> D-Glutamine. D-Glutamine + H2O <=> D-Glutamate + Ammonia (R01579, EC 3.5.1.2). Catalysed by phosphoribosylformylglycinamidine synthase subunit PurQ / glutaminase: Gura_2067.
- Long-chain acyl-[acyl-carrier protein] <=> 5'-Methylthioadenosine. Acyl-[acyl-carrier protein] + S-Adenosyl-L-methionine <=> Acyl-carrier protein + 5'-Methylthioadenosine + N-Acyl-L-homoserine lactone (R08940, EC 2.3.1.184). Catalysed by acyl homoserine lactone synthase: Gura_3111.
- 2-Methylpropanoyl-CoA <=> 2-Methylprop-2-enoyl-CoA. 2-Methylpropanoyl-CoA + Acceptor <=> 2-Methylprop-2-enoyl-CoA + Reduced acceptor (R02661, EC 1.3.8.1). Catalysed by butyryl-CoA dehydrogenase: Gura_3040.
- (S)-3-Hydroxyisobutyrate <=> (S)-Methylmalonate semialdehyde. (S)-3-Hydroxyisobutyrate + NAD+ <=> (S)-Methylmalonate semialdehyde + NADH + H+ (R05066, EC 1.1.1.31). Catalysed by 3-hydroxyisobutyrate dehydrogenase: Gura_2805.
- (S)-Methylmalonate semialdehyde <=> L-3-Aminoisobutanoate. L-3-Aminoisobutanoate + 2-Oxoglutarate <=> (S)-Methylmalonate semialdehyde + L-Glutamate (R04188, EC 2.6.1.22). Catalysed by 4-aminobutyrate aminotransferase / (S)-3-amino-2-methylpropionate transaminase / 5-aminovalerate transaminase: Gura_0119.
- Itaconate <=> Itaconyl-CoA. ATP + Itaconate + CoA <=> ADP + Orthophosphate + Itaconyl-CoA (R02404, EC 6.2.1.5). Catalysed by succinyl-CoA synthetase alpha subunit: Gura_0156, Gura_3485, Gura_3999, Gura_4348; succinyl-CoA synthetase beta subunit: Gura_0155, Gura_3486, Gura_3998, Gura_4349.
- D-Fructose 6-phosphate <=> D-Fructose 1,6-bisphosphate. Diphosphate + D-Fructose 6-phosphate <=> Orthophosphate + D-Fructose 1,6-bisphosphate (R00764, EC 2.7.1.90). Catalysed by ATP-dependent phosphofructokinase / diphosphate-dependent phosphofructokinase: Gura_2076.
- GTP <=> GMP. GTP + H2O <=> GMP + Diphosphate (R00426, EC 3.6.1.9). Catalysed by nucleoside triphosphate diphosphatase: Gura_3259.
- GTP <=> Guanosine 3'-diphosphate 5'-triphosphate. ATP + GTP <=> AMP + Guanosine 3'-diphosphate 5'-triphosphate (R00429, EC 2.7.6.5). Catalysed by GTP diphosphokinase / guanosine-3',5'-bis(diphosphate) 3'-diphosphatase: Gura_3160.
- Guanosine 3'-diphosphate 5'-triphosphate <=> Guanosine 3',5'-bis(diphosphate). Guanosine 3'-diphosphate 5'-triphosphate + H2O <=> Guanosine 3',5'-bis(diphosphate) + Orthophosphate (R03409, EC 3.6.1.11, 3.6.1.40). Catalysed by exopolyphosphatase / guanosine-5'-triphosphate,3'-diphosphate pyrophosphatase: Gura_2137, Gura_2570.
- Guanosine 3',5'-bis(diphosphate) <=> GDP. Guanosine 3',5'-bis(diphosphate) + H2O <=> GDP + Diphosphate (R00336, EC 3.1.7.2). Catalysed by GTP diphosphokinase / guanosine-3',5'-bis(diphosphate) 3'-diphosphatase: Gura_3160.
- GDP <=> GTP. GTP + Pyruvate <=> GDP + Phosphoenolpyruvate (R00430, EC 2.7.1.40). Catalysed by pyruvate kinase: Gura_2655, Gura_4409.
- GTP <=> 3',5'-Cyclic GMP. GTP <=> 3',5'-Cyclic GMP + Diphosphate (R00434, EC 4.6.1.1). Catalysed by adenylate cyclase: Gura_0668.
- 3',5'-Cyclic GMP <=> GMP. 3',5'-Cyclic GMP + H2O <=> GMP (R01234, EC 3.1.4.17). Catalysed by 3',5'-cyclic-nucleotide phosphodiesterase: Gura_2463.
- Guanine <=> GMP. GMP + Diphosphate <=> Guanine + 5-Phospho-alpha-D-ribose 1-diphosphate (R01229, EC 2.4.2.8). Catalysed by hypoxanthine phosphoribosyltransferase: Gura_3398.
- Xanthine <=> Xanthosine 5'-phosphate. Xanthosine 5'-phosphate + Diphosphate <=> Xanthine + 5-Phospho-alpha-D-ribose 1-diphosphate (R02142, EC 2.4.2.8). Catalysed by hypoxanthine phosphoribosyltransferase: Gura_3398.
- Xanthosine 5'-phosphate <=> Xanthosine. Xanthosine 5'-phosphate + H2O <=> Xanthosine + Orthophosphate (R02719, EC 3.1.3.5). Catalysed by 5'/3'-nucleotidase: Gura_2619.
- Xanthosine <=> Xanthine. Xanthosine + Orthophosphate <=> Xanthine + alpha-D-Ribose 1-phosphate (R02297, EC 2.4.2.1). Catalysed by purine/pyrimidine-nucleoside phosphorylase: Gura_2227.
- dGTP <=> dGMP. dGTP + H2O <=> dGMP + Diphosphate (R01855, EC 3.6.1.-). Catalysed by XTP/dITP diphosphohydrolase: Gura_2255.
- dGTP <=> Deoxyguanosine. dGTP + H2O <=> Deoxyguanosine + Triphosphate (R01856, EC 3.1.5.1). Catalysed by dGTPase: Gura_0243, Gura_2498.
- Deoxyguanosine <=> dGMP. dGMP + H2O <=> Deoxyguanosine + Orthophosphate (R01968, EC 3.1.3.5). Catalysed by 5'/3'-nucleotidase: Gura_2619.
- Dihydrofolate <=> Folate. Dihydrofolate + NAD+ <=> Folate + NADH + H+ (R02235, EC 1.5.1.3). Catalysed by dihydrofolate reductase: Gura_0932.
- Folate <=> Tetrahydrofolate. Tetrahydrofolate + 2 NAD+ <=> Folate + 2 NADH + 2 H+ (R00937, EC 1.5.1.3). Catalysed by dihydrofolate reductase: Gura_0932.
- Folinic acid <=> 5,10-Methenyltetrahydrofolate. ATP + Folinic acid + H+ <=> ADP + Orthophosphate + 5,10-Methenyltetrahydrofolate (R02301, EC 6.3.3.2). Catalysed by 5-formyltetrahydrofolate cyclo-ligase: Gura_1099.
- Tetrahydrofolate <=> 10-Formyltetrahydrofolate. L-Methionyl-tRNA + 10-Formyltetrahydrofolate <=> Tetrahydrofolate + N-Formylmethionyl-tRNA (R03940, EC 2.1.2.9). Catalysed by methionyl-tRNA formyltransferase: Gura_0819, Gura_3697.
- Tetrahydrofolate <=> 5,10-Methenyltetrahydrofolate. 5'-Phosphoribosylglycinamide + 5,10-Methenyltetrahydrofolate + H2O <=> 5'-Phosphoribosyl-N-formylglycinamide + Tetrahydrofolate (R04326, EC 2.1.2.2). Catalysed by phosphoribosylglycinamide formyltransferase 1: Gura_2154.
- Folate <=> Tetrahydrofolate. Tetrahydrofolate + 2 NADP+ <=> Folate + 2 NADPH + 2 H+ (R00940, EC 1.5.1.3). Catalysed by dihydrofolate reductase: Gura_0932.
- Dihydrofolate <=> Folate. Dihydrofolate + NADP+ <=> Folate + NADPH + H+ (R02236, EC 1.5.1.3). Catalysed by dihydrofolate reductase: Gura_0932.
- L-Methionine <=> Methanethiol. O-Acetyl-L-homoserine + Methanethiol <=> L-Methionine + Acetate (R00651, EC 2.5.1.49). Catalysed by O-acetylhomoserine (thiol)-lyase: Gura_3249, Gura_3945.
- Thiosulfate <=> Sulfite. Thiosulfate + Cyanide ion <=> Sulfite + Thiocyanate (R01931, EC 2.8.1.1). Catalysed by thiosulfate/3-mercaptopyruvate sulfurtransferase: Gura_0450, Gura_1559, Gura_1560, Gura_1564.
- Adenylyl sulfate <=> P1,P4-Bis(5'-adenosyl)tetraphosphate. Adenylyl sulfate + ATP <=> Sulfate + P1,P4-Bis(5'-adenosyl)tetraphosphate (R01618, EC 2.7.7.53). Catalysed by ATP adenylyltransferase: Gura_2074.
- Adenosine <=> Adenine. Adenosine + Orthophosphate <=> Adenine + alpha-D-Ribose 1-phosphate (R01561, EC 2.4.2.1). Catalysed by purine-nucleoside/S-methyl-5'-thioadenosine phosphorylase / adenosine deaminase: Gura_0882; purine/pyrimidine-nucleoside phosphorylase: Gura_2227.
- AMP <=> Adenine. AMP + Diphosphate <=> Adenine + 5-Phospho-alpha-D-ribose 1-diphosphate (R00190, EC 2.4.2.7). Catalysed by adenine phosphoribosyltransferase: Gura_2616.
- P1,P4-Bis(5'-adenosyl)tetraphosphate <=> ADP. ADP + ATP <=> Orthophosphate + P1,P4-Bis(5'-adenosyl)tetraphosphate (R00126, EC 2.7.7.53). Catalysed by ATP adenylyltransferase: Gura_2074.
- ATP <=> AMP. ATP + H2O <=> AMP + Diphosphate (R00087, EC 3.6.1.9). Catalysed by nucleoside triphosphate diphosphatase: Gura_3259.
- ATP <=> 3',5'-Cyclic AMP. ATP <=> 3',5'-Cyclic AMP + Diphosphate (R00089, EC 4.6.1.1). Catalysed by adenylate cyclase: Gura_0668.
- 3',5'-Cyclic AMP <=> AMP. 3',5'-Cyclic AMP + H2O <=> AMP (R00191, EC 3.1.4.17). Catalysed by 3',5'-cyclic-nucleotide phosphodiesterase: Gura_2463.
- dATP <=> dADP. dATP + Pyruvate <=> dADP + Phosphoenolpyruvate (R01138, EC 2.7.1.40). Catalysed by pyruvate kinase: Gura_2655, Gura_4409.
- dADP <=> dAMP. ATP + dAMP <=> ADP + dADP (R01547, EC 2.7.4.3). Catalysed by adenylate kinase: Gura_1087.
- dAMP <=> Deoxyadenosine. dAMP + H2O <=> Deoxyadenosine + Orthophosphate (R02088, EC 3.1.3.5). Catalysed by 5'/3'-nucleotidase: Gura_2619.
- Deoxyadenosine <=> Deoxyinosine. Deoxyadenosine + H2O <=> Deoxyinosine + Ammonia (R02556, EC 3.5.4.4). Catalysed by adenosine deaminase: Gura_0478.
- Methanethiol <=> Dimethyl sulfide. S-Adenosyl-L-methionine + Methanethiol <=> S-Adenosyl-L-homocysteine + Dimethyl sulfide (R11546, EC 2.1.1.334). Catalysed by methanethiol S-methyltransferase: Gura_2810.
- Cob(I)yrinate a,c diamide <=> Adenosyl cobyrinate a,c diamide. Cob(I)yrinate a,c diamide + ATP <=> Adenosyl cobyrinate a,c diamide + Triphosphate (R05220, EC 2.5.1.17). Catalysed by cob(I)alamin adenosyltransferase: Gura_0074, Gura_2025.
- 1-(5'-Phosphoribosyl)-5-amino-4-imidazolecarboxamide <=> 5-Amino-4-imidazolecarboxyamide. 1-(5'-Phosphoribosyl)-5-amino-4-imidazolecarboxamide + Diphosphate <=> 5-Amino-4-imidazolecarboxyamide + 5-Phospho-alpha-D-ribose 1-diphosphate (R04378, EC 2.4.2.7). Catalysed by adenine phosphoribosyltransferase: Gura_2616.
- Hypoxanthine <=> Adenine. Adenine + H2O <=> Hypoxanthine + Ammonia (R01244, EC 3.5.4.2). Catalysed by adenine deaminase: Gura_2399.
- IMP <=> Hypoxanthine. IMP + Diphosphate <=> Hypoxanthine + 5-Phospho-alpha-D-ribose 1-diphosphate (R01132, EC 2.4.2.8). Catalysed by hypoxanthine phosphoribosyltransferase: Gura_3398.
- Dimethylallyl diphosphate <=> tRNA containing 6-isopentenyladenosine. Dimethylallyl diphosphate + tRNA adenine <=> Diphosphate + tRNA containing 6-isopentenyladenosine (R01122, EC 2.5.1.75). Catalysed by tRNA dimethylallyltransferase: Gura_1499, Gura_1771.
- D-Fructose 1-phosphate <=> Glycerone phosphate. D-Fructose 1-phosphate <=> Glycerone phosphate + D-Glyceraldehyde (R02568, EC 4.1.2.13). Catalysed by fructose-bisphosphate aldolase, class II: Gura_3299.
- D-Mannose <=> D-Mannose 6-phosphate. Protein N(pi)-phospho-L-histidine + D-Mannose <=> Protein histidine + D-Mannose 6-phosphate (R02630, EC 2.7.1.191). Catalysed by mannose PTS system EIIA component: Gura_2967.
- beta-D-Glucose <=> beta-D-Glucose 6-phosphate. ATP + beta-D-Glucose <=> ADP + beta-D-Glucose 6-phosphate (R01600, EC 2.7.1.2). Catalysed by glucokinase: Gura_2075.
- CTP <=> CMP. CTP + H2O <=> CMP + Diphosphate (R00515, EC 3.6.1.9, 3.6.1.-). Catalysed by nucleoside triphosphate diphosphatase: Gura_3259; nucleoside triphosphate pyrophosphatase: Gura_3686.
- CMP <=> Cytidine. CMP + H2O <=> Cytidine + Orthophosphate (R00511, EC 3.1.3.5). Catalysed by 5'/3'-nucleotidase: Gura_2619.
- Uracil <=> Cytosine. Cytosine + H2O <=> Uracil + Ammonia (R00974, EC 3.5.4.1). Catalysed by cytosine/creatinine deaminase: Gura_4158.
- Cytidine <=> Cytosine. Cytidine + Orthophosphate <=> Cytosine + alpha-D-Ribose 1-phosphate (R02296, EC 2.4.2.2). Catalysed by purine/pyrimidine-nucleoside phosphorylase: Gura_2227.
- CDP <=> CMP. ATP + CMP <=> ADP + CDP (R00512, EC 2.7.4.25). Catalysed by CMP/dCMP kinase: Gura_1465.
- dUDP <=> dUMP. ATP + dUMP <=> ADP + dUDP (R02098, EC 2.7.4.9). Catalysed by dTMP kinase: Gura_2566, Gura_2567, Gura_2642, Gura_2643, Gura_3153.
- dUMP <=> dCMP. dCMP + H2O <=> dUMP + Ammonia (R01663, EC 3.5.4.12). Catalysed by dCMP deaminase: Gura_2185.
- L-Lysine <=> (3S)-3,6-Diaminohexanoate (R00461, EC 5.4.3.2). Catalysed by lysine 2,3-aminomutase: Gura_2149.
- 5-Aminopentanoate <=> D-Proline (R02825, EC 1.21.4.1). Catalysed by D-proline reductase (dithiol) PrdB: Gura_0093.
- L-Serine <=> 5,10-Methylenetetrahydromethanopterin. L-Serine + 5,6,7,8-Tetrahydromethanopterin <=> 5,10-Methylenetetrahydromethanopterin + Glycine + H2O (R09099, EC 2.1.2.1). Catalysed by glycine hydroxymethyltransferase: Gura_1881.
- Uroporphyrinogen I <=> Coproporphyrinogen I. Uroporphyrinogen I <=> Coproporphyrinogen I + 4 CO2 (R04972, EC 4.1.1.37). Catalysed by uroporphyrinogen decarboxylase: Gura_0015.
- Heme <=> Heme O. Heme + H2O + trans,trans-Farnesyl diphosphate <=> Heme O + Diphosphate (R07411, EC 2.5.1.141). Catalysed by heme o synthase: Gura_0404.
- Heme O <=> Heme A. Heme O + H2O + 2 Acceptor <=> Heme A + 2 Reduced acceptor (R07412, EC 1.17.99.9). Catalysed by heme a synthase: Gura_0405.
- Hydroxyproline <=> L-1-Pyrroline-3-hydroxy-5-carboxylate. Hydroxyproline + NAD+ <=> L-1-Pyrroline-3-hydroxy-5-carboxylate + NADH + H+ (R03291, EC 1.5.1.2). Catalysed by pyrroline-5-carboxylate reductase: Gura_0979.
- Hydroxyproline <=> L-1-Pyrroline-3-hydroxy-5-carboxylate. Hydroxyproline + NADP+ <=> L-1-Pyrroline-3-hydroxy-5-carboxylate + NADPH + H+ (R03293, EC 1.5.1.2). Catalysed by pyrroline-5-carboxylate reductase: Gura_0979.
- alpha-D-Ribose 1-phosphate <=> D-Ribose 5-phosphate (R01057, EC 5.4.2.2). Catalysed by phosphoglucomutase: Gura_2654.
- UMP <=> UTP. UTP + H2O <=> UMP + Diphosphate (R00662, EC 3.6.1.9, 3.6.1.-). Catalysed by nucleoside triphosphate diphosphatase: Gura_3259; nucleoside triphosphate pyrophosphatase: Gura_3686; UTP pyrophosphatase: Gura_0250.
- UMP <=> Uridine. UMP + H2O <=> Uridine + Orthophosphate (R00963, EC 3.1.3.5). Catalysed by 5'/3'-nucleotidase: Gura_2619.
- UMP <=> Uracil. UMP + Diphosphate <=> Uracil + 5-Phospho-alpha-D-ribose 1-diphosphate (R00966, EC 2.4.2.9). Catalysed by pyrimidine operon attenuation protein / uracil phosphoribosyltransferase: Gura_1855.
- Thiamin diphosphate <=> Thiamin monophosphate. Thiamin diphosphate + H2O <=> Thiamin monophosphate + Orthophosphate (R00615, EC 3.6.1.-). Catalysed by ribosome biogenesis GTPase / thiamine phosphate phosphatase: Gura_0790.
- Thiamin diphosphate <=> Thiamin triphosphate. Thiamin diphosphate + ADP <=> Thiamin triphosphate + AMP (R11319, EC 2.7.4.3). Catalysed by adenylate kinase: Gura_1087.
- Inositol 1-phosphate <=> myo-Inositol. Inositol 1-phosphate + H2O <=> myo-Inositol + Orthophosphate (R01185, EC 3.1.3.25). Catalysed by myo-inositol-1(or 4)-monophosphatase: Gura_3355.
- Menaquinone <=> Menaquinol. Menaquinone + H+ + NADH <=> Menaquinol + NAD+ (R02964, EC 1.6.5.2). Catalysed by NAD(P)H dehydrogenase (quinone): Gura_0096; NAD(P)H dehydrogenase (quinone): Gura_2508.
- 2-Polyprenyl-6-methoxy-1,4-benzoquinone <=> 2-Polyprenyl-3-methyl-6-methoxy-1,4-benzoquinone. 2-Polyprenyl-6-methoxy-1,4-benzoquinone + S-Adenosyl-L-methionine <=> 2-Polyprenyl-3-methyl-6-methoxy-1,4-benzoquinone + S-Adenosyl-L-homocysteine (R08774). Catalysed by demethylmenaquinone methyltransferase / 2-methoxy-6-polyprenyl-1,4-benzoquinol methylase: Gura_1366.
- Links Ubiquinol and Ubiquinone. 2 Ubiquinol + Oxygen + 4 H+ <=> 2 Ubiquinone + 2 H2O + 4 H+ (R11325, EC 7.1.1.7). Catalysed by cytochrome bd ubiquinol oxidase subunit I: Gura_2163; cytochrome bd ubiquinol oxidase subunit II: Gura_2162.
- Carboxynorspermidine <=> Norspermidine. Carboxynorspermidine <=> Norspermidine + CO2 (R09082, EC 4.1.1.96). Catalysed by carboxynorspermidine decarboxylase: Gura_0982.
- meso-2,6-Diaminoheptanedioate <=> UDP-N-acetylmuramoyl-L-alanyl-gamma-D-glutamyl-meso-2,6-diaminopimelate. ATP + UDP-N-acetylmuramoyl-L-alanyl-D-glutamate + meso-2,6-Diaminoheptanedioate <=> ADP + Orthophosphate + UDP-N-acetylmuramoyl-L-alanyl-gamma-D-glutamyl-meso-2,6-diaminopimelate (R02788, EC 6.3.2.13). Catalysed by UDP-N-acetylmuramoyl-L-alanyl-D-glutamate--2,6-diaminopimelate ligase: Gura_3979.
- UDP-N-acetylmuramoyl-L-alanyl-gamma-D-glutamyl-meso-2,6-diaminopimelate <=> UDP-N-acetylmuramoyl-L-alanyl-D-glutamyl-6-carboxy-L-lysyl-D-alanyl-D-alanine. ATP + UDP-N-acetylmuramoyl-L-alanyl-gamma-D-glutamyl-meso-2,6-diaminopimelate + D-Alanyl-D-alanine <=> ADP + Orthophosphate + UDP-N-acetylmuramoyl-L-alanyl-D-glutamyl-6-carboxy-L-lysyl-D-alanyl-D-alanine (R04617, EC 6.3.2.10). Catalysed by UDP-N-acetylmuramoyl-tripeptide--D-alanyl-D-alanine ligase: Gura_3978.
- UDP-N-acetylmuramoyl-L-alanyl-D-glutamyl-6-carboxy-L-lysyl-D-alanyl-D-alanine <=> Undecaprenyl-diphospho-N-acetylmuramoyl-L-alanyl-D-glutamyl-meso-2,6-diaminopimeloyl-D-alanyl-D-alanine. UDP-N-acetylmuramoyl-L-alanyl-D-glutamyl-6-carboxy-L-lysyl-D-alanyl-D-alanine + di-trans,poly-cis-Undecaprenyl phosphate <=> UMP + Undecaprenyl-diphospho-N-acetylmuramoyl-L-alanyl-D-glutamyl-meso-2,6-diaminopimeloyl-D-alanyl-D-alanine (R05630, EC 2.7.8.13). Catalysed by phospho-N-acetylmuramoyl-pentapeptide-transferase: Gura_3977.
- Undecaprenyl-diphospho-N-acetylmuramoyl-L-alanyl-D-glutamyl-meso-2,6-diaminopimeloyl-D-alanyl-D-alanine <=> Undecaprenyl-diphospho-N-acetylmuramoyl-(N-acetylglucosamine)-L-alanyl-D-glutamyl-meso-2,6-diaminopimeloyl-D-alanyl-D-alanine. Undecaprenyl-diphospho-N-acetylmuramoyl-L-alanyl-D-glutamyl-meso-2,6-diaminopimeloyl-D-alanyl-D-alanine + UDP-N-acetyl-alpha-D-glucosamine <=> Undecaprenyl-diphospho-N-acetylmuramoyl-(N-acetylglucosamine)-L-alanyl-D-glutamyl-meso-2,6-diaminopimeloyl-D-alanyl-D-alanine + UDP (R05032, EC 2.4.1.227). Catalysed by UDP-N-acetylglucosamine--N-acetylmuramyl-(pentapeptide) pyrophosphoryl-undecaprenol N-acetylglucosamine transferase: Gura_3974.
- UDP-glucose <=> D-Glucose 1-phosphate. UDP-glucose + H2O <=> UMP + D-Glucose 1-phosphate (R00287, EC 3.6.1.9). Catalysed by nucleoside triphosphate diphosphatase: Gura_3259.
- 2,5-Dioxopentanoate <=> 2-Oxoglutarate. 2,5-Dioxopentanoate + NAD+ + H2O <=> 2-Oxoglutarate + NADH + H+ (R11768, EC 1.2.1.-). Catalysed by alpha-ketoglutaric semialdehyde dehydrogenase: Gura_3314.
- O-Succinyl-L-homoserine <=> 2-Oxobutanoate. O-Succinyl-L-homoserine + H2O <=> 2-Oxobutanoate + Succinate + Ammonia (R00999, EC 2.5.1.48). Catalysed by cystathionine gamma-synthase: Gura_3858.
- O-Succinyl-L-homoserine <=> L-Homocysteine. O-Succinyl-L-homoserine + Hydrogen sulfide <=> L-Homocysteine + Succinate (R01288, EC 2.5.1.48). Catalysed by cystathionine gamma-synthase: Gura_3858.
- Formylanthranilate <=> Anthranilate. Formylanthranilate + H2O <=> Formate + Anthranilate (R00988, EC 3.5.1.9). Catalysed by arylformamidase: Gura_0174.
- Nicotinate D-ribonucleotide <=> Nicotinate. Nicotinate D-ribonucleotide + Diphosphate + ADP + Orthophosphate <=> Nicotinate + 5-Phospho-alpha-D-ribose 1-diphosphate + ATP + H2O + H+ (R01724, EC 6.3.4.21). Catalysed by nicotinate phosphoribosyltransferase: Gura_1758.
- Nicotinate <=> Nicotinamide. Nicotinamide + H2O <=> Nicotinate + Ammonia (R01268, EC 3.5.1.19). Catalysed by nicotinamidase/pyrazinamidase: Gura_0168, Gura_1739.
- Nicotinate D-ribonucleotide <=> Deamino-NAD+. Deamino-NAD+ + H2O <=> AMP + Nicotinate D-ribonucleotide (R03004, EC 3.6.1.22, 3.6.1.9). Catalysed by NAD+ diphosphatase: Gura_3307; nucleoside triphosphate diphosphatase: Gura_3259.
- Nicotinate D-ribonucleotide <=> Nicotinate D-ribonucleoside. Nicotinate D-ribonucleotide + H2O <=> Nicotinate D-ribonucleoside + Orthophosphate (R03346, EC 3.1.3.5). Catalysed by 5'/3'-nucleotidase: Gura_2619.
- NAD+ <=> NADP+. ATP + NAD+ <=> ADP + NADP+ (R00104, EC 2.7.1.23). Catalysed by NAD+ kinase: Gura_1706.
- dGDP <=> dGTP. dGTP + Pyruvate <=> dGDP + Phosphoenolpyruvate (R01858, EC 2.7.1.40). Catalysed by pyruvate kinase: Gura_2655, Gura_4409.
- dGDP <=> dGMP. ATP + dGMP <=> ADP + dGDP (R02090, EC 2.7.4.8). Catalysed by guanylate kinase: Gura_3162.
- dCDP <=> dCMP. ATP + dCMP <=> ADP + dCDP (R01665, EC 2.7.4.25). Catalysed by CMP/dCMP kinase: Gura_1465.
- GDP-mannose <=> GDP-L-gulose (R07672, EC 5.1.3.18). Catalysed by GDP-D-mannose 3', 5'-epimerase: Gura_1677.
- GDP-L-gulose <=> GDP-L-galactose (R07673, EC 5.1.3.-). Catalysed by GDP-D-mannose 3', 5'-epimerase: Gura_1677.
- L-Alanine <=> Pyruvate. L-Alanine + NAD+ + H2O <=> Pyruvate + Ammonia + NADH + H+ (R00396, EC 1.4.1.1). Catalysed by alanine dehydrogenase: Gura_1607.
- L-Alanine <=> D-Alanine (R00401, EC 5.1.1.1). Catalysed by alanine racemase: Gura_3850.
- Formate <=> CO2. Formate + NAD+ <=> H+ + CO2 + NADH (R00519, EC 1.17.1.9). Catalysed by formate dehydrogenase major subunit: Gura_3374; formate dehydrogenase iron-sulfur subunit: Gura_3373, Gura_3387, Gura_3653; formate dehydrogenase subunit gamma: Gura_3372.
- Formate <=> CO2. Formate + Coenzyme F420 <=> CO2 + Reduced coenzyme F420 (R10797, EC 1.17.98.3). Catalysed by formate dehydrogenase (coenzyme F420) beta subunit: Gura_0147.
- Indole <=> L-Tryptophan. L-Serine + Indole <=> L-Tryptophan + H2O (R00674, EC 4.2.1.20). Catalysed by tryptophan synthase alpha chain: Gura_3280; tryptophan synthase beta chain: Gura_2532, Gura_3288; tryptophan synthase beta chain: Gura_1735.
- Pyridoxal phosphate <=> Pyridoxamine phosphate. Pyridoxamine phosphate + H2O + Oxygen <=> Pyridoxal phosphate + Ammonia + Hydrogen peroxide (R00277, EC 1.4.3.5). Catalysed by pyridoxamine 5'-phosphate oxidase: Gura_0275.
- O-Phospho-L-serine <=> L-Cysteine. O-Phospho-L-serine + Hydrogen sulfide <=> L-Cysteine + Orthophosphate (R07274, EC 2.5.1.47). Catalysed by cysteine synthase: Gura_3859, Gura_3907.
- Thymine <=> Thymidine. Thymidine + Orthophosphate <=> Thymine + 2-Deoxy-D-ribose 1-phosphate (R01570, EC 2.4.2.2). Catalysed by purine/pyrimidine-nucleoside phosphorylase: Gura_2227.
- dTTP <=> dTMP. dTTP + H2O <=> dTMP + Diphosphate (R11323, EC 3.6.1.9, 3.6.1.-). Catalysed by nucleoside triphosphate diphosphatase: Gura_3259; nucleoside triphosphate pyrophosphatase: Gura_3686.
- Thymidine <=> dTMP. dTMP + H2O <=> Thymidine + Orthophosphate (R01569, EC 3.1.3.5). Catalysed by 5'/3'-nucleotidase: Gura_2619.
